A KEGG organism pathway
Organism: Burkholderia gladioli ATCC 10248 (Prokaryotes > Bacteria > Betaproteobacteria > Burkholderia)
Genes are placed on KEGG's reference pathway by orthology. The organism may not use every step.

## Reaction sequence 1
Step 1: Benzoate => (1R,6S)-1,6-Dihydroxycyclohexa-2,4-diene-1-carboxylate. Benzoate + NADH + H+ + Oxygen <=> (1R,6S)-1,6-Dihydroxycyclohexa-2,4-diene-1-carboxylate + NAD+ (R05621, EC 1.14.12.10). Catalysed by benzoate/toluate 1,2-dioxygenase subunit alpha: cbdA (BM43_5501); benzoate/toluate 1,2-dioxygenase subunit beta: benB (BM43_5500); benzoate/toluate 1,2-dioxygenase reductase component: BM43_5499.
Step 2: (1R,6S)-1,6-Dihydroxycyclohexa-2,4-diene-1-carboxylate => Catechol. (1R,6S)-1,6-Dihydroxycyclohexa-2,4-diene-1-carboxylate + NAD+ <=> Catechol + NADH + CO2 + H+ (R00813, EC 1.3.1.25). Catalysed by dihydroxycyclohexadiene carboxylate dehydrogenase: BM43_5498.
Step 3: New starting compound: Toluate => cis-1,2-Dihydroxy-4-methylcyclohexa-3,5-diene-1-carboxylate. Toluate + Oxygen + NADH + H+ <=> cis-1,2-Dihydroxy-4-methylcyclohexa-3,5-diene-1-carboxylate + NAD+ (R05290, EC 1.14.12.-). Catalysed by benzoate/toluate 1,2-dioxygenase subunit alpha: cbdA; benzoate/toluate 1,2-dioxygenase subunit beta: benB; benzoate/toluate 1,2-dioxygenase reductase component: BM43_5499.
Step 4: cis-1,2-Dihydroxy-4-methylcyclohexa-3,5-diene-1-carboxylate => 4-Methylcatechol. cis-1,2-Dihydroxy-4-methylcyclohexa-3,5-diene-1-carboxylate + NAD+ <=> 4-Methylcatechol + CO2 + NADH + H+ (R05292, EC 1.3.1.67). Catalysed by dihydroxycyclohexadiene carboxylate dehydrogenase: BM43_5498.
Step 5: New starting compound: o-Toluate => 1,2-Dihydroxy-6-methylcyclohexa-3,5-dienecarboxylate. o-Toluate + Oxygen + NADH + H+ <=> 1,2-Dihydroxy-6-methylcyclohexa-3,5-dienecarboxylate + NAD+ (R05428, EC 1.14.12.-). Catalysed by benzoate/toluate 1,2-dioxygenase subunit alpha: cbdA; benzoate/toluate 1,2-dioxygenase subunit beta: benB; benzoate/toluate 1,2-dioxygenase reductase component: BM43_5499.
Step 6: 1,2-Dihydroxy-6-methylcyclohexa-3,5-dienecarboxylate => 2,3-Dihydroxytoluene. 1,2-Dihydroxy-6-methylcyclohexa-3,5-dienecarboxylate + NAD+ <=> 2,3-Dihydroxytoluene + NADH + CO2 + H+ (R05314, EC 1.3.1.68). Catalysed by dihydroxycyclohexadiene carboxylate dehydrogenase: BM43_5498.
Step 7: New starting compound: m-Methylbenzoate => 1,6-Dihydroxy-5-methylcyclohexa-2,4-dienecarboxylate. m-Methylbenzoate + NADH + Oxygen + H+ <=> 1,6-Dihydroxy-5-methylcyclohexa-2,4-dienecarboxylate + NAD+ (R05665, EC 1.14.12.-). Catalysed by benzoate/toluate 1,2-dioxygenase subunit alpha: cbdA; benzoate/toluate 1,2-dioxygenase subunit beta: benB; benzoate/toluate 1,2-dioxygenase reductase component: BM43_5499.
Step 8: 1,6-Dihydroxy-5-methylcyclohexa-2,4-dienecarboxylate => 2,3-Dihydroxytoluene. 1,6-Dihydroxy-5-methylcyclohexa-2,4-dienecarboxylate + NAD+ <=> 2,3-Dihydroxytoluene + CO2 + NADH + H+ (R05309, EC 1.3.1.-). Catalysed by dihydroxycyclohexadiene carboxylate dehydrogenase: BM43_5498.

## Reaction sequence 2
Step 1: Catechol => cis,cis-Muconate. Catechol + Oxygen <=> cis,cis-Muconate (R00817, EC 1.13.11.1). Catalysed by catechol 1,2-dioxygenase: catA (BM43_5911).
Step 2: cis,cis-Muconate <=> (S)-5-Oxo-2,5-dihydrofuran-2-acetate (R06989, EC 5.5.1.1). Catalysed by muconate cycloisomerase: catB (BM43_5910).
Step 3: (S)-5-Oxo-2,5-dihydrofuran-2-acetate <=> 2-Oxo-2,3-dihydrofuran-5-acetate (R06990, EC 5.3.3.4). Catalysed by muconolactone D-isomerase: catC (BM43_5912).
Step 4: 2-Oxo-2,3-dihydrofuran-5-acetate => 3-Oxoadipate. 2-Oxo-2,3-dihydrofuran-5-acetate + H2O <=> 3-Oxoadipate (R02991, EC 3.1.1.24). Catalysed by 3-oxoadipate enol-lactonase: pcaD (BM43_6898).

## Further reactions
- 2-Hydroxymuconate <=> gamma-Oxalocrotonate (R03966, EC 5.3.2.6). Catalysed by 4-oxalocrotonate tautomerase: dmpI (BM43_3132), dmpI (BM43_4800), BM43_5188, BM43_5824, BM43_6439.
- 2-Hydroxy-2,4-pentadienoate => 4-Hydroxy-2-oxopentanoate. 2-Hydroxy-2,4-pentadienoate + H2O <=> 4-Hydroxy-2-oxopentanoate (R02601, EC 4.2.1.80). Catalysed by 2-keto-4-pentenoate hydratase: BM43_4845.
- 4-Hydroxy-2-oxopentanoate => Pyruvate + Acetaldehyde. Acetaldehyde + Pyruvate <=> 4-Hydroxy-2-oxopentanoate (R00750, EC 4.1.3.39). Catalysed by 4-hydroxy 2-oxovalerate aldolase: dmpG (BM43_7072).
- Acetaldehyde => Acetyl-CoA. Acetaldehyde + CoA + NAD+ <=> Acetyl-CoA + NADH + H+ (R00228, EC 1.2.1.10). Catalysed by acetaldehyde dehydrogenase: BM43_7071.
- 2-Hydroxy-5-methyl-cis,cis-muconate <=> 2-Oxo-5-methyl-cis-muconate (R05389, EC 5.3.2.6). Catalysed by 4-oxalocrotonate tautomerase: dmpI, BM43_5188, BM43_5824, BM43_6439.
- trans-Cinnamate => cis-3-(3-Carboxyethenyl)-3,5-cyclohexadiene-1,2-diol. trans-Cinnamate + Oxygen + NADH + H+ <=> cis-3-(3-Carboxyethenyl)-3,5-cyclohexadiene-1,2-diol + NAD+ (R06783, EC 1.14.12.19). Catalysed by 3-phenylpropionate/trans-cinnamate dioxygenase ferredoxin reductase component: BM43_4148, BM43_4785, BM43_6131; 3-phenylpropionate/trans-cinnamate dioxygenase ferredoxin component: BM43_4773.
- Phthalate => cis-4,5-Dihydroxycyclohexa-1(6),2-diene-1,2-dicarboxylate. Phthalate + Oxygen + NADH + H+ <=> cis-4,5-Dihydroxycyclohexa-1(6),2-diene-1,2-dicarboxylate + NAD+ (R03630, EC 1.14.12.7). Catalysed by phthalate 4,5-dioxygenase: BM43_4032.
- 4-Methylcatechol => 3-Methyl-cis,cis-hexadienedioate. 4-Methylcatechol + Oxygen <=> 3-Methyl-cis,cis-hexadienedioate (R05299, EC 1.13.11.1). Catalysed by catechol 1,2-dioxygenase: catA.
- 3-Methyl-cis,cis-hexadienedioate <=> 3-Methylmuconolactone (R09229, EC 5.5.1.1). Catalysed by muconate cycloisomerase: catB.
- Toluate => cis-1,2-Dihydroxy-4-methylcyclohexa-3,5-diene-1-carboxylate. Toluate + Oxygen + NADPH + H+ <=> cis-1,2-Dihydroxy-4-methylcyclohexa-3,5-diene-1-carboxylate + NADP+ (R05291, EC 1.14.12.-). Catalysed by benzoate/toluate 1,2-dioxygenase subunit alpha: cbdA; benzoate/toluate 1,2-dioxygenase subunit beta: benB; benzoate/toluate 1,2-dioxygenase reductase component: BM43_5499.
- cis-1,2-Dihydroxy-4-methylcyclohexa-3,5-diene-1-carboxylate => 4-Methylcatechol. cis-1,2-Dihydroxy-4-methylcyclohexa-3,5-diene-1-carboxylate + NADP+ <=> 4-Methylcatechol + CO2 + NADPH + H+ (R05293, EC 1.3.1.67). Catalysed by dihydroxycyclohexadiene carboxylate dehydrogenase: BM43_5498.
- 3,4-Dihydroxybenzoate => 3-Carboxy-cis,cis-muconate. 3,4-Dihydroxybenzoate + Oxygen <=> 3-Carboxy-cis,cis-muconate (R01631, EC 1.13.11.3). Catalysed by protocatechuate 3,4-dioxygenase, alpha subunit: pcaG (BM43_5120); protocatechuate 3,4-dioxygenase, beta subunit: pcaH (BM43_5121).
- 3-Carboxy-cis,cis-muconate => 2-Carboxy-2,5-dihydro-5-oxofuran-2-acetate. 2-Carboxy-2,5-dihydro-5-oxofuran-2-acetate <=> 3-Carboxy-cis,cis-muconate (R03307, EC 5.5.1.2). Catalysed by 3-carboxy-cis,cis-muconate cycloisomerase: pcaB (BM43_6897).
- 2-Carboxy-2,5-dihydro-5-oxofuran-2-acetate => 2-Oxo-2,3-dihydrofuran-5-acetate. 2-Carboxy-2,5-dihydro-5-oxofuran-2-acetate <=> 2-Oxo-2,3-dihydrofuran-5-acetate + CO2 (R03470, EC 4.1.1.44). Catalysed by 4-carboxymuconolactone decarboxylase: BM43_4099, BM43_5761, BM43_6717, pcaC (BM43_6899).
- 4-Hydroxybenzoate => 3,4-Dihydroxybenzoate. 4-Hydroxybenzoate + Oxygen + NADPH + H+ <=> 3,4-Dihydroxybenzoate + NADP+ + H2O (R01298, EC 1.14.13.2). Catalysed by p-hydroxybenzoate 3-monooxygenase: BM43_6894.
- Benzoate => (1R,6S)-1,6-Dihydroxycyclohexa-2,4-diene-1-carboxylate. Benzoate + NADPH + H+ + Oxygen <=> (1R,6S)-1,6-Dihydroxycyclohexa-2,4-diene-1-carboxylate + NADP+ (R05622, EC 1.14.12.10). Catalysed by benzoate/toluate 1,2-dioxygenase subunit alpha: cbdA; benzoate/toluate 1,2-dioxygenase subunit beta: benB; benzoate/toluate 1,2-dioxygenase reductase component: BM43_5499.
- Phenol => 4-Hydroxybenzoate. 4-Hydroxybenzoate <=> Phenol + CO2 (R01238, EC 4.1.1.61). Catalysed by flavin prenyltransferase: BM43_1825.
- epsilon-Caprolactone => 6-Hydroxyhexanoic acid. epsilon-Caprolactone + H2O <=> 6-Hydroxyhexanoic acid (R03751, EC 3.1.1.17, 3.1.1.83). Catalysed by gluconolactonase: BM43_2735, BM43_6422; epsilon-lactone hydrolase: BM43_949.
- 4-Hydroxyphenylacetate => 3,4-Dihydroxyphenylacetate. 4-Hydroxyphenylacetate + Oxygen + NADH + H+ <=> 3,4-Dihydroxyphenylacetate + NAD+ + H2O (R02698, EC 1.14.14.9). Catalysed by flavin reductase (NADH): BM43_5956.
- 2-Chloromaleylacetate => 2-Maleylacetate. 2-Chloromaleylacetate + NADH <=> 2-Maleylacetate + NAD+ + Cl- (R05355, EC 1.3.1.32). Catalysed by maleylacetate reductase: macA (BM43_4097), macA (BM43_5583).
- (4R,7R)-4-Isopropenyl-7-methyl-2-oxo-oxepanone => (3R)-6-Hydroxy-3-isopropenyl-heptanoate. (4R,7R)-4-Isopropenyl-7-methyl-2-oxo-oxepanone + H2O <=> (3R)-6-Hydroxy-3-isopropenyl-heptanoate (R06390, EC 3.1.1.83). Catalysed by epsilon-lactone hydrolase: BM43_949.
- Phenylpropanoate => cis-3-(Carboxy-ethyl)-3,5-cyclo-hexadiene-1,2-diol. Phenylpropanoate + Oxygen + NADH + H+ <=> cis-3-(Carboxy-ethyl)-3,5-cyclo-hexadiene-1,2-diol + NAD+ (R06782, EC 1.14.12.19). Catalysed by 3-phenylpropionate/trans-cinnamate dioxygenase ferredoxin reductase component: BM43_4148, BM43_4785, BM43_6131; 3-phenylpropionate/trans-cinnamate dioxygenase ferredoxin component: BM43_4773.
- 1-Hydroxymethylnaphthalene => 1-Naphthaldehyde. 1-Hydroxymethylnaphthalene + NAD+ <=> 1-Naphthaldehyde + NADH + H+ (R06917, EC 1.1.1.1). Catalysed by S-(hydroxymethyl)glutathione dehydrogenase / alcohol dehydrogenase: BM43_801; alcohol dehydrogenase: BM43_4451.
- (2-Naphthyl)methanol => 2-Naphthaldehyde. (2-Naphthyl)methanol + NAD+ <=> 2-Naphthaldehyde + NADH + H+ (R06927, EC 1.1.1.1). Catalysed by S-(hydroxymethyl)glutathione dehydrogenase / alcohol dehydrogenase: BM43_801; alcohol dehydrogenase: BM43_4451.
- 2-Bromomaleylacetate => 2-Maleylacetate. 2-Bromomaleylacetate + NADH + H+ <=> 2-Maleylacetate + NAD+ + Bromide (R07781, EC 1.3.1.32). Catalysed by maleylacetate reductase: macA.
- 2-Fluorobenzoate => 6-Fluorocyclohexadiene-cis,cis-1,2-diol-1-carboxylate. 2-Fluorobenzoate + NADH + H+ + Oxygen <=> 6-Fluorocyclohexadiene-cis,cis-1,2-diol-1-carboxylate + NAD+ (R08101, EC 1.14.12.10). Catalysed by benzoate/toluate 1,2-dioxygenase subunit alpha: cbdA; benzoate/toluate 1,2-dioxygenase subunit beta: benB; benzoate/toluate 1,2-dioxygenase reductase component: BM43_5499.
- 3-Fluorobenzoate => 5-Fluorocyclohexadiene-cis,cis-1,2-diol-1-carboxylate. 3-Fluorobenzoate + NADH + H+ + Oxygen <=> 5-Fluorocyclohexadiene-cis,cis-1,2-diol-1-carboxylate + NAD+ (R08109, EC 1.14.12.10). Catalysed by benzoate/toluate 1,2-dioxygenase subunit alpha: cbdA; benzoate/toluate 1,2-dioxygenase subunit beta: benB; benzoate/toluate 1,2-dioxygenase reductase component: BM43_5499.
- 5-Fluorocyclohexadiene-cis,cis-1,2-diol-1-carboxylate => 4-Fluorocatechol. 5-Fluorocyclohexadiene-cis,cis-1,2-diol-1-carboxylate + NAD+ <=> 4-Fluorocatechol + NADH + CO2 + H+ (R08112, EC 1.3.1.25). Catalysed by dihydroxycyclohexadiene carboxylate dehydrogenase: BM43_5498.
- 4-Fluorobenzoate => 4-Fluorocyclohexadiene-cis,cis-1,2-diol-1-carboxylate. 4-Fluorobenzoate + NADH + H+ + Oxygen <=> 4-Fluorocyclohexadiene-cis,cis-1,2-diol-1-carboxylate + NAD+ (R08110, EC 1.14.12.10). Catalysed by benzoate/toluate 1,2-dioxygenase subunit alpha: cbdA; benzoate/toluate 1,2-dioxygenase subunit beta: benB; benzoate/toluate 1,2-dioxygenase reductase component: BM43_5499.
- 4-Fluorocyclohexadiene-cis,cis-1,2-diol-1-carboxylate => 4-Fluorocatechol. 4-Fluorocyclohexadiene-cis,cis-1,2-diol-1-carboxylate + NAD+ <=> 4-Fluorocatechol + NADH + CO2 + H+ (R08113, EC 1.3.1.25). Catalysed by dihydroxycyclohexadiene carboxylate dehydrogenase: BM43_5498.

The pathway described above: Degradation of aromatic compounds - Burkholderia gladioli ATCC 10248
KEGG pathway bgo01220
Class: Pathway map

## Modules complete in this genome
- Benzoate degradation, benzoate => catechol / methylbenzoate => methylcatechol (M00551)
- Catechol ortho-cleavage, catechol => 3-oxoadipate (M00568)
